Benzoate degradation in Staphylococcus warneri
Subsystem of 1292.160 (emmamglass/PATHGENN), a genome-scale metabolic model of Staphylococcus warneri. It holds 10 reactions and 11 genes.
The model file names no subsystems; reactions are grouped by the subsystem or pathway that their identifiers have in BiGG, VMH, KEGG or MetaCyc, so a group may be only a fragment of its pathway.
Identifiers like dtm:BJL86_1203 are KEGG genes, often of other species, which seem to stand in for this genome's matching genes.

1. benzoate 1,2-dioxygenase (rxn03897_c), EC 1.14.12.10
   NADH + O2 + H+ + Benzoate -> cis-1,2-dihydroxybenzoate + NAD  (cytosol)
   Genes: dtm:BJL86_1203

2. rxn03898 (rxn03898_c), EC 1.14.12.10
   NADPH + O2 + H+ + Benzoate -> NADP + cis-1,2-dihydroxybenzoate  (cytosol)
   Genes: dtm:BJL86_1203

3. 2,3-dihydroxybenzenesulfonate 2,3-dioxygenase (rxn07602_c), EC 1.13.11.2
   3-Sulfocatechol + H2O + O2 -> 2-Hydroxymuconate + 2 H+ + Sulfite  (cytosol)
   Genes: sdo:SD1155_08130 or swa:A284_01915

4. 4-oxalocrotonate tautomerase (rxn02788_c), EC 5.3.2.-, 5.3.2.6
   2-Hydroxymuconate <-> 4-Oxalocrotonate  (cytosol)
   Genes: sdo:SD1155_08970

5. 2,3-Dihydroxybenzoate carboxy-lyase (rxn00592_c), EC 4.1.1.46
   2,3-Dihydroxybenzoate + H+ -> CO2 + Catechol  (cytosol)
   Genes: psin:CAK95_14285

6. Catechol:oxygen 2,3-oxidoreductase(decyclizing) (rxn00587_c), EC 1.13.11.2
   Catechol + O2 -> 2-Hydroxymuconic semialdehyde + H+  (cytosol)
   Genes: sdo:SD1155_08130 or swa:A284_01915

7. Catechol:oxygen 1,2-oxidoreductase(decyclizing) (rxn00588_c), EC 1.13.11.1
   O2 + Catechol -> cis,cis-Muconate + 2 H+  (cytosol)
   Genes: vin:AKJ08_1889

8. 4-Carboxymuconolactone carboxy-lyase (rxn02483_c), EC 4.1.1.44
   4-Carboxymuconolactone + H+ -> CO2 + 3-oxoadipate-enol-lactone  (cytosol)
   Genes: rsc:RCFBP_11121

9. 4-Carboxymethylbut-3-en-4-olide enol-lactonohydrolase (rxn02144_c), EC 3.1.1.24
   3-oxoadipate-enol-lactone + H2O <-> 3-Oxoadipate + H+  (cytosol)
   Genes: sscu:CEP64_11260 or vni:VIBNI_A1154 or pgq:FK545_10920

10. 2-Hydroxy-4-oxobutane-1,2,4-tricarboxylate 2,3-hydro-lyase (rxn03089_c), EC 4.2.1.83
   4-Carboxy-4-hydroxy-2-oxoadipate <-> 4-Oxalomesaconate + H2O  (cytosol)
   Genes: ecas:ECBG_00910

Genes: dtm:BJL86_1203, sdo:SD1155_08130, swa:A284_01915, vin:AKJ08_1889, sscu:CEP64_11260, vni:VIBNI_A1154, pgq:FK545_10920, psin:CAK95_14285, sdo:SD1155_08970, rsc:RCFBP_11121, ecas:ECBG_00910